AGORA2 Helicobacter pylori GAM120Ai: Lipopolysaccharide biosynthesis
Organism: Helicobacter pylori GAM120Ai
31 reactions and 22 genes.
Reactions are grouped by the subsystem they have in other AGORA2 strains.

1. 3-deoxy-D-manno-octulosonic-acid 8-phosphate synthease, reversible, EC 2.5.1.55
   D-Arabinose 5-phosphate + Water + Phosphoenolpyruvate <-> 3-Deoxy-D-manno-octulosonate 8-phosphate + hydrogenphosphate  (cytoplasm)
   Genes: HMPREF1401_RS05390

2. 3-deoxy-manno-octulosonate-8-phosphatase, EC 3.1.3.45
   Water + 3-Deoxy-D-manno-octulosonate 8-phosphate -> 3-Deoxy-D-manno-2-octulosonate + hydrogenphosphate  (cytoplasm)
   Genes: HMPREF1401_RS05280 or WP_000593717.1

3. 3-deoxy-manno-octulosonate cytidylyltransferase, EC 2.7.7.38
   CTP + 3-Deoxy-D-manno-2-octulosonate -> CMP-3-deoxy-D-manno-octulosonate + Diphosphate  (cytoplasm)
   Genes: HMPREF1401_RS03390 or WP_001937800.1 or HMPREF1401_RS08485 or WP_001938560.1

4. 3-deoxy-D-manno-octulosonic acid transferase, EC 2.4.99.13
   CMP-3-deoxy-D-manno-octulosonate + KDO-lipid IV(A) <-> CMP + proton + KDO(2)-lipid IV(A)  (cytoplasm)

5. Endotoxin Synthesis (lauroyl transferase), EC 2.3.1.-
   Dodecanoyl-ACP (n-C12:0ACP) + KDO(2)-lipid IV(A) -> acyl carrier protein + KDO(2)-lipid IV(A) with laurate  (cytoplasm)
   Genes: WP_025452514.1 or HMPREF1401_RS03135

6. Endotoxin Synthesis (myristoyl transferase), EC 2.3.1.-
   KDO(2)-lipid IV(A) with laurate + Myristoyl-ACP (n-C14:0ACP) -> acyl carrier protein + KDO(2)-lipid (A)  (cytoplasm)

7. heptosyltransferase I (LPS core synthesis), EC 2.4.1.-
   ADP-L-glycero-D-manno-heptose + KDO(2)-lipid (A) -> ADP + proton + heptosyl-kdo2-lipidA  (cytoplasm)
   Genes: HMPREF1401_RS03140 or WP_001937759.1

8. heptosyltransferase II (LPS core synthesis), EC 2.4.1.-
   ADP-L-glycero-D-manno-heptose + heptosyl-kdo2-lipidA -> ADP + proton + heptosyl-heptosyl-kdo2-lipidA  (cytoplasm)
   Genes: HMPREF1401_RS08960 or HMPREF1401_RS03595

9. LPS heptose kinase I (LPS core synthesis), EC 2.7.1.166
   ATP + heptosyl-heptosyl-kdo2-lipidA -> ADP + proton + phospho-heptosyl-heptosyl-kdo2-lipidA  (cytoplasm)

10. heptosyltransferase III (LPS core synthesis), EC 2.4.1.-
   ADP-L-glycero-D-manno-heptose + phospho-heptosyl-heptosyl-kdo2-lipidA -> ADP + proton + heptosyl-phospho-heptosyl-heptosyl-kdo2-lipidA  (cytoplasm)

11. LPS heptose kinase II (LPS core synthesis), EC 2.7.1.167
   ATP + heptosyl-phospho-heptosyl-heptosyl-kdo2-lipidA -> ADP + proton + phospho-heptosyl-phospho-heptosyl-heptosyl-kdo2-lipidA  (cytoplasm)

12. 3-deoxy-D-manno-octulosonic acid transferase III (LPS core biosynthesis), EC 2.4.99.12
   CMP-3-deoxy-D-manno-octulosonate + phospho-heptosyl-phospho-heptosyl-heptosyl-kdo2-lipidA -> CMP + proton + kdo-phospho-heptosyl-phospho-heptosyl-heptosyl-kdo2-lipidA  (cytoplasm)

13. rhamnosyltransferase I (LPS core biosynthesis), EC 2.4.1.-
   dTDP-L-rhamnose + kdo-phospho-heptosyl-phospho-heptosyl-heptosyl-kdo2-lipidA -> dTDP + proton + inner core oligosaccharide lipid A (E coli)  (cytoplasm)

14. glucosyltransferase I (LPS core synthesis), EC 2.4.1.-
   inner core oligosaccharide lipid A (E coli) + UDPglucose -> glucosyl-inner core oligosaccharide lipid A + proton + UDP  (cytoplasm)

15. galactosyltransferase I (LPS core synthesis), EC 2.4.1.-
   glucosyl-inner core oligosaccharide lipid A + UDPglucose -> galactosyl-glucosyl-inner core oligosaccharide lipid A + proton + UDP  (cytoplasm)

16. glucosyltransferase II (LPS core synthesis), EC 2.4.1.-
   galactosyl-glucosyl-inner core oligosaccharide lipid A + UDPglucose -> glucosyl-galactosyl-glucosyl-inner core oligosaccharide lipid A + proton + UDP  (cytoplasm)

17. glucosyltransferase III (LPS core synthesis), EC 2.4.1.-
   glucosyl-galactosyl-glucosyl-inner core oligosaccharide lipid A + UDPglucose -> glucosyl-glucosyl-galactosyl-glucosyl-inner core oligosaccharide lipid A + proton + UDP  (cytoplasm)

18. heptosyltransferase IV (LPS core synthesis), EC 2.4.1.56
   ADP-L-glycero-D-manno-heptose + glucosyl-glucosyl-galactosyl-glucosyl-inner core oligosaccharide lipid A -> ADP + core oligosaccharide lipid A + proton  (cytoplasm)

19. 3-deoxy-D-manno-octulosonic acid transferase, EC 2.4.99.12
   CMP-3-deoxy-D-manno-octulosonate + 2,3,23-Tetrakis(beta-hydroxymyristoyl)-D-glucosaminyl-1,6-beta-D-glucosamine 1,4-bisphosphate -> CMP + proton + KDO-lipid IV(A)  (cytoplasm)

20. 3-Deoxy-D-manno-octulosonate synthase, EC 4.1.2.23
   D-Arabinose + Pyruvate -> 3-Deoxy-D-manno-2-octulosonate  (cytoplasm)

21. sedoheptulose 7-phosphate isomerase (reversible), EC 5.3.1.-
   Sedoheptulose 7-phosphate <-> D-Glycero-D-manno-heptose 7-phosphate  (cytoplasm)

22. D-glycero-D-manno-heptose 7-phosphate kinase, EC 2.7.1.167, 2.7.7.70
   ATP + D-Glycero-D-manno-heptose 7-phosphate -> ADP + D-Glycero-D-manno-heptose 1,7-bisphosphate + proton  (cytoplasm)

23. D-glycero-D-manno-heptose 1,7-bisphosphate phosphatase, EC 3.1.3.82, 3.1.3.83
   D-Glycero-D-manno-heptose 1,7-bisphosphate + Water -> D-Glycero-D-manno-heptose 1-phosphate + hydrogenphosphate  (cytoplasm)
   Genes: HMPREF1401_RS09625

24. D-glycero-D-manno-hepose 1-phosphate adenyltransferase, EC 2.7.1.167, 2.7.7.70
   ATP + D-Glycero-D-manno-heptose 1-phosphate + proton -> ADP-D-glycero-D-manno-heptose + Diphosphate  (cytoplasm)

25. ADP-D-glycero-D-manno-heptose epimerase, EC 5.1.3.20
   ADP-D-glycero-D-manno-heptose -> ADP-L-glycero-D-manno-heptose  (cytoplasm)
   Genes: HMPREF1401_RS09620

26. dTDP-4-dehydrorhamnose reductase, reversible, EC 1.1.1.133
   dTDP-4-dehydro-6-deoxy-L-mannose(2-) + proton + Nicotinamide adenine dinucleotide phosphate - reduced <-> dTDP-L-rhamnose + Nicotinamide adenine dinucleotide phosphate  (cytoplasm)

27. UDP-3-O-acetylglucosamine deacetylase, EC 3.5.1.108
   Water + UDP-3-O-(3-hydroxytetradecanoyl)-N-acetylglucosamine -> Acetate + UDP-3-O-(3-hydroxytetradecanoyl)-D-glucosamine  (cytoplasm)
   Genes: WP_000815169.1 or HMPREF1401_RS06840

28. UDP-3-O-(3-hydroxymyristoyl)glucosamine acyltransferase, EC 2.3.1.191
   (R)-3-Hydroxytetradecanoyl-[acyl-carrier protein] + UDP-3-O-(3-hydroxytetradecanoyl)-D-glucosamine -> acyl carrier protein + proton + UDP-2,3-bis(3-hydroxytetradecanoyl)glucosamine  (cytoplasm)
   Genes: HMPREF1401_RS08265

29. Lipid A disaccaride synthase, EC 2.4.1.182
   2,3-Bis(3-hydroxytetradecanoyl)-beta-D-glucosaminyl 1-phosphate + UDP-2,3-bis(3-hydroxytetradecanoyl)glucosamine -> proton + Lipid A Disaccharide + UDP  (cytoplasm)
   Genes: HMPREF1401_RS09660 or WP_001938766.1

30. Tetraacyldisaccharide 4kinase, EC 2.7.1.130
   ATP + Lipid A Disaccharide -> ADP + proton + 2,3,23-Tetrakis(beta-hydroxymyristoyl)-D-glucosaminyl-1,6-beta-D-glucosamine 1,4-bisphosphate  (cytoplasm)
   Genes: HMPREF1401_RS06525 or WP_000833878.1

31. UDP-sugar hydrolase, EC 3.6.1.45
   Water + UDP-2,3-bis(3-hydroxytetradecanoyl)glucosamine -> 2 proton + 2,3-Bis(3-hydroxytetradecanoyl)-beta-D-glucosaminyl 1-phosphate + UMP  (cytoplasm)

Genes: HMPREF1401_RS09620, WP_025452514.1, HMPREF1401_RS03135, HMPREF1401_RS09625, HMPREF1401_RS03140, WP_001937759.1, HMPREF1401_RS08960, HMPREF1401_RS03595, HMPREF1401_RS03390, WP_001937800.1, HMPREF1401_RS08485, WP_001938560.1, HMPREF1401_RS05280, WP_000593717.1, HMPREF1401_RS05390, HMPREF1401_RS09660, WP_001938766.1, HMPREF1401_RS06525, WP_000833878.1, HMPREF1401_RS08265, WP_000815169.1, HMPREF1401_RS06840